GCA_000828055.2 (dienerlab/2026_strain_course): quinate degradation I
Organism: an organism or community that the file does not name
5 reactions and 6 genes.

1. Quinate:pyrroloquinoline-quinone 3-oxidoreductase (rxn01364_c0), EC 1.1.5.8
   Quinate + Pyrroloquinoline-quinone -> 5-Dehydroquinate + PQQH2  (cytosol)
   Genes: CP010523_2_2009 or CP010523_2_2269 or CP010523_2_4242

2. 3-Dehydroquinate hydro-lyase (rxn02213_c0), EC 4.2.1.10
   5-Dehydroquinate -> H2O + 3-Dehydroshikimate  (cytosol)
   Genes: CP010523_2_4301 or CP010523_2_442

3. 3-Dehydroshikimate hydro-lyase (rxn01188_c0), EC 4.2.1.118
   3-Dehydroshikimate -> H2O + Protocatechuate  (cytosol)
   Genes: CP010523_2_2067

4. Shikimate:pyrroloquinoline-quinone 3-oxidoreductase (rxn01742_c0), EC 1.1.5.8
   Pyrroloquinoline-quinone + Shikimate -> 3-Dehydroshikimate + PQQH2  (cytosol)
   Genes: CP010523_2_2009 or CP010523_2_2269 or CP010523_2_4242

5. quinate:quinone 3-oxidoreductase (rxn16165_c0), EC 1.1.5.8
   Quinate + C15602 -> 5-Dehydroquinate + Reduced quinone  (cytosol)
   Genes: CP010523_2_2009 or CP010523_2_2269 or CP010523_2_4242

Genes: CP010523_2_2067, CP010523_2_2009, CP010523_2_2269, CP010523_2_4242, CP010523_2_4301, CP010523_2_442